Transport, Inner Membrane in an organism or community that the file does not name
Subsystem of KG11 (YunliEricHsieh/IMIC), a genome-scale metabolic model of an organism or community that the file does not name. It holds 9 reactions.
The model file names no subsystems; reactions are grouped by the subsystem or pathway that their identifiers have in BiGG, VMH, KEGG or MetaCyc, so a group may be only a fragment of its pathway.

1. D-glucose transport via PEP:Pyr PTS
   Phosphoenolpyruvate [cytosol] + D-Glucose [extracellular space] → D-glucose-6-phosphate [cytosol] + Pyruvate [cytosol]

2. acetate reversible transport via proton symport, EC 2.A.1.13.-
   H+ [cytosol] + Acetate [cytosol] → Acetate [extracellular space] + H+ [extracellular space]

3. L-proline transport in via proton symport
   H+ [extracellular space] + L-Proline [extracellular space] ⇌ H+ [cytosol] + L-Proline [cytosol]

4. L-asparagine transport in via proton symport
   L-Asparagine [extracellular space] + H+ [extracellular space] ⇌ H+ [cytosol] + L-Asparagine [cytosol]

5. Transport of putrescine, extracellular
   Putrescine [extracellular space] + H+ [extracellular space] ⇌ Putrescine [cytosol] + H+ [cytosol]

6. Branched chain amino acid:H+ symporter (Isoleucine)
   H+ [extracellular space] + L-Isoleucine [extracellular space] ⇌ H+ [cytosol] + L-Isoleucine [cytosol]

7. HISt2
   H+ [extracellular space] + L-Histidine [extracellular space] ⇌ H+ [cytosol] + L-Histidine [cytosol]

8. L-tryptophan transport in via proton symport, EC 2.A.3.1.-
   L-Tryptophan [extracellular space] + H+ [extracellular space] ⇌ H+ [cytosol] + L-Tryptophan [cytosol]

9. THRt2
   H+ [extracellular space] + L-Threonine [extracellular space] ⇌ L-Threonine [cytosol] + H+ [cytosol]